Cardiolipin Biosynthesis CL(i-12:0/a-15:0/i-21:0/i-13:0) (SMP0050045, PW050953)

Organism: Homo sapiens
Category: Disease

Description:
Cardiolipin (CL) is an important component of the inner mitochondrial membrane where it constitutes about 20% of the total lipid composition. It is essential for the optimal function of numerous enzymes that are involved in mitochondrial energy metabolism. (Wikipedia) Cardiolipin biosynthesis occurs mainly in the mitochondria, but there also exists an alternative synthesis route for CDP-diacylglycerol that takes place in the endoplasmic reticulum. This second route may supplement this pathway. All membrane-localized enzymes are coloured dark green in the image. First, dihydroxyacetone phosphate (or glycerone phosphate) from glycolysis is used by the cytosolic enzyme glycerol-3-phosphate dehydrogenase [NAD(+)] to synthesize sn-glycerol 3-phosphate. Second, the mitochondrial outer membrane enzyme glycerol-3-phosphate acyltransferase esterifies an acyl-group to the sn-1 position of sn-glycerol 3-phosphate to form 1-acyl-sn-glycerol 3-phosphate (lysophosphatidic acid or LPA). Third, the enzyme 1-acyl-sn-glycerol-3-phosphate acyltransferase converts LPA into phosphatidic acid (PA or 1,2-diacyl-sn-glycerol 3-phosphate) by esterifying an acyl-group to the sn-2 position of the glycerol backbone. PA is then transferred to the inner mitochondrial membrane to continue cardiolipin synthesis. Fourth, magnesium-dependent phosphatidate cytidylyltransferase catalyzes the conversion of PA into CDP-diacylglycerol. Fifth, CDP-diacylglycerol--glycerol-3-phosphate 3-phosphatidyltransferase synthesizes phosphatidylglycerophosphate (PGP). Sixth, phosphatidylglycerophosphatase and protein-tyrosine phosphatase dephosphorylates PGP to form phosphatidylglycerol (PG). Last, cardiolipin synthase catalyzes the synthesis of cardiolipin by transferring a phosphatidyl group from a second CDP-diacylglycerol to PG. It requires a divalent metal cation cofactor. Newly synthesized cardiolipins undergo remodeling, a process carried out by the enzyme tafazzin. A mutated tafazzin gene disrupts this post-synthetic remodeling and causes Barth syndrome (BTHS), an X-linked human disease (PMID: 16973164). BTHS patients seem to lack acyl specificity and consequently, many potential cardiolipin species can exist (PMID: 16226238).

Proteins:
Phosphatidate cytidylyltransferase 2 (CDS2, O95674); Cardiolipin synthase (CRLS1, Q9UJA2); CDP-diacylglycerol--glycerol-3-phosphate 3-phosphatidyltransferase, mitochondrial (PGS1, Q32NB8); Glycerol-3-phosphate acyltransferase 1, mitochondrial (GPAM, Q9HCL2); Glycerol-3-phosphate dehydrogenase [NAD(+)], cytoplasmic (GPD1, P21695); Phosphatidylglycerophosphatase and protein-tyrosine phosphatase 1 (PTPMT1, Q8WUK0); 1-acyl-sn-glycerol-3-phosphate acyltransferase epsilon (AGPAT5, Q9NUQ2)

Metabolites:
Anteisopentadecanoyl-CoA; CDP-DG(i-12:0/a-15:0); CDP-DG(i-21:0/i-13:0); CL(i-12:0/a-15:0/i-21:0/i-13:0); Coenzyme A; Cytidine monophosphate; Cytidine triphosphate; Dihydroxyacetone phosphate; Glycerol 3-phosphate; Hydrogen Ion; Isododecanoyl-CoA; LPA(i-12:0/0:0); NAD; NADH; PA(i-12:0/a-15:0); PG(i-12:0/a-15:0); PGP(i-12:0/a-15:0); Phosphate; Pyrophosphate; Water

Steps:
1. NADH + Dihydroxyacetone phosphate + Hydrogen Ion => NAD + Glycerol 3-phosphate; catalyst: Glycerol-3-phosphate dehydrogenase [NAD(+)], cytoplasmic (GPD1)
2. Isododecanoyl-CoA + Glycerol 3-phosphate => Coenzyme A + LPA(i-12:0/0:0); catalyst: Glycerol-3-phosphate acyltransferase 1, mitochondrial (GPAM)
3. LPA(i-12:0/0:0) + Anteisopentadecanoyl-CoA => Coenzyme A + PA(i-12:0/a-15:0); catalyst: 1-acyl-sn-glycerol-3-phosphate acyltransferase epsilon (AGPAT5)
4. Cytidine triphosphate + PA(i-12:0/a-15:0) => CDP-DG(i-12:0/a-15:0) + Pyrophosphate; catalyst: Phosphatidate cytidylyltransferase 2 (CDS2); EC 2.7.7.41
5. CDP-DG(i-12:0/a-15:0) + Glycerol 3-phosphate => Cytidine monophosphate + PGP(i-12:0/a-15:0); catalyst: CDP-diacylglycerol--glycerol-3-phosphate 3-phosphatidyltransferase, mitochondrial (PGS1); EC 2.7.8.5
6. Water + PGP(i-12:0/a-15:0) => PG(i-12:0/a-15:0) + Phosphate; catalyst: Phosphatidylglycerophosphatase and protein-tyrosine phosphatase 1 (PTPMT1)
7. CDP-DG(i-21:0/i-13:0) + PG(i-12:0/a-15:0) => Cytidine monophosphate + CL(i-12:0/a-15:0/i-21:0/i-13:0); catalyst: Cardiolipin synthase (CRLS1)

Linked pathways:
Glycolysis via Dihydroxyacetone phosphate

References:
PMID 16678169, PMID 21173190, PMID 22409430, PMID 18238778, PMID 16460752, PMID 24549054, PMID 7772607, PMID 14702039, PMID 17974005